blankName (QuantitativeBiology/ai-hackathon-humangem): Xenobiotics metabolism
Organism: Homo sapiens
158 reactions and 110 genes.

reaction | equation | compartment | EC | gene rule | PMID
Benzpyrene, NADPH:oxygen oxidoreductase (RH-hydroxylating or -epoxidizing) | benzo[a]pyrene + H+ + NADPH + O2 → benzo[a]pyrene-9,10-oxide + H2O + NADP+ | cytosol | 1.14.14.1 | CYP3A43 or CYP3A5 or CYP2C18 or CYP1B1 or CYP2C9 or CYP2C8 or CYP1A1 or CYP3A4 or CYP3A7 or CYP2C19 | -
MAR06997 | benzo[a]pyrene-9,10-oxide → 9-hydroxybenzo[a]pyrene | cytosol | - | - | -
9-hydroxybenzo[a]pyrene, NADPH:oxygen oxidoreductase (RH-hydroxylating or -epoxidizing) | 9-hydroxybenzo[a]pyrene + H+ + NADPH + O2 → 9-hydroxybenzo[a]pyrene-4,5-oxide + H2O + NADP+ | cytosol | 1.14.14.1 | CYP3A43 or CYP3A5 or CYP2C18 or CYP1B1 or CYP2C9 or CYP2C8 or CYP1A1 or CYP3A4 or CYP3A7 or CYP2C19 | -
Microsomal Epoxide Hydrolase | benzo[a]pyrene-9,10-oxide + H2O → 2 H+ + Benzo[A]Pyrene-9,10-Diol | cytosol | 3.3.2.9 | EPHX2 | -
Benzpyrene,NADPH:oxygen oxidoreductase (RH-hydroxylating or -epoxidizing) | benzo[a]pyrene + H+ + NADPH + O2 → benzo[a]pyrene-7,8-oxide + H2O + NADP+ | cytosol | 1.14.14.1 | CYP3A43 or CYP3A5 or CYP2C18 or CYP1B1 or CYP2C9 or CYP2C8 or CYP1A1 or CYP3A4 or CYP3A7 or CYP2C19 | -
benzo[a]pyrene-7,8-oxide hydrolase | benzo[a]pyrene-7,8-oxide + H2O ⇌ benzo[a]pyrene-7,8-diol | cytosol | 3.3.2.9 | EPHX1 | -
7,8-dihydro-7-hydroxy-8-S-glutathionyl-benzo[a]pyrene hydrolase | benzo[a]pyrene-7,8-diol + GSH + H+ → 7,8-dihydro-7-hydroxy-8-S-glutathionyl-benzo[a]pyrene + H2O | cytosol | 2.5.1.18 | MGST1 or GSTO2 or GSTP1 or MGST2 or GSTM1 or GSTM5 or GSTM3 or MGST3 or GSTO1 or GSTM4 or GSTA4 or GSTA3 or GSTA5 or GSTK1 or GSTM2 or GSTA1 or GSTA2 | -
benzo[a]pyrene-7,8-diol, NADPH:oxygen oxidoreductase (RH-hydroxylating or -epoxidizing) | benzo[a]pyrene-7,8-diol + H+ + NADPH + O2 → benzo[a]pyrene-7,8-dihydrodiol-9,10-oxide + H2O + NADP+ | cytosol | 1.14.14.1 | CYP3A43 or CYP3A5 or CYP2C18 or CYP1B1 or CYP2C9 or CYP2C8 or CYP1A1 or CYP3A4 or CYP3A7 or CYP2C19 | -
benzpyrene,NADPH:oxygen oxidoreductase (RH-hydroxylating or -epoxidizing) | benzo[a]pyrene + H+ + NADPH + O2 → benzo[a]pyrene-4,5-oxide + H2O + NADP+ | cytosol | 1.14.14.1 | CYP3A43 or CYP3A5 or CYP2C18 or CYP1B1 or CYP2C9 or CYP2C8 or CYP1A1 or CYP3A4 or CYP3A7 or CYP2C19 | -
4,5-dihydro-4-hydroxy-5-S-glutathionyl-benzo[a]pyrene glutathione-lyase (epoxide-forming) | 4,5-dihydro-4-hydroxy-5-S-glutathionyl-benzo[a]pyrene ⇌ benzo[a]pyrene-4,5-oxide + GSH + H+ | cytosol | 2.5.1.18 | MGST1 or GSTO2 or GSTP1 or MGST2 or GSTM1 or GSTM5 or GSTM3 or MGST3 or GSTO1 or GSTM4 or GSTA4 or GSTA3 or GSTA5 or GSTK1 or GSTM2 or GSTA1 or GSTA2 | -
Microsomal Epoxide Hydrolase | benzo[a]pyrene-4,5-oxide + H2O → 2 H+ + Benzo[A]Pyrene-4,5-Diol | cytosol | 3.3.2.9 | EPHX2 | -
(1R)-hydroxy-(2R)-glutathionyl-1,2-dihydronaphthalene glutathione-lyase (epoxide-forming) | (1R,2S)-naphthalene 1,2-oxide + GSH → (1R)-hydroxy-(2R)-glutathionyl-1,2-dihydronaphthalene + H+ | cytosol | 2.5.1.18 | MGST1 or GSTO2 or GSTP1 or MGST2 or GSTM1 or GSTM5 or GSTM3 or MGST3 or GSTO1 or GSTM4 or GSTA4 or GSTA3 or GSTA5 or GSTK1 or GSTM2 or GSTA1 or GSTA2 | -
(1S)-hydroxy-(2S)-glutathionyl-1,2-dihydronaphthalene glutathione-lyase (epoxide-forming) | (1S,2R)-naphthalene 1,2-oxide + GSH → (1S)-hydroxy-(2S)-glutathionyl-1,2-dihydronaphthalene + H+ | cytosol | 2.5.1.18 | MGST1 or GSTO2 or GSTP1 or MGST2 or GSTM1 or GSTM5 or GSTM3 or MGST3 or GSTO1 or GSTM4 or GSTA4 or GSTA3 or GSTA5 or GSTK1 or GSTM2 or GSTA1 or GSTA2 | -
glutathione-S-transferase | aflatoxin B1-exo-8,9-epoxide + GSH + H+ → aflatoxin B1-exo-8,9-epoxide-GSH | cytosol | 2.5.1.18 | MGST1 or GSTO2 or GSTP1 or MGST2 or GSTM1 or GSTM5 or GSTM3 or MGST3 or GSTO1 or GSTM4 or GSTA4 or GSTA3 or GSTA5 or GSTK1 or GSTM2 or GSTA1 or GSTA2 | -
trichloroethene:glutathione S-(1,2-dichlorovinyl)transferase | GSH + trichloroethene → hydrochloride + S-(1,2-dichlorovinyl)glutathione | cytosol | 2.5.1.18 | MGST1 or GSTO2 or GSTP1 or MGST2 or GSTM1 or GSTM5 or GSTM3 or MGST3 or GSTO1 or GSTM4 or GSTA4 or GSTA3 or GSTA5 or GSTK1 or GSTM2 or GSTA1 or GSTA2 | -
3,4-dihydro-3-hydroxy-4-S-glutathionyl bromobenzene glutathione-lyase (epoxide-forming) | bromobenzene-3,4-oxide + GSH + H+ → 3,4-dihydro-3-hydroxy-4-S-glutathionyl bromobenzene | cytosol | 2.5.1.18 | MGST1 or GSTO2 or GSTP1 or MGST2 or GSTM1 or GSTM5 or GSTM3 or MGST3 or GSTO1 or GSTM4 or GSTA4 or GSTA3 or GSTA5 or GSTK1 or GSTM2 or GSTA1 or GSTA2 | -
2,3-dihydro-2-S-glutathionyl-3-hydroxy bromobenzene glutathione-lyase (epoxide-forming) | bromobenzene-2,3-oxide + GSH + H+ → 2,3-dihydro-2-S-glutathionyl-3-hydroxy bromobenzene | cytosol | 2.5.1.18 | MGST1 or GSTO2 or GSTP1 or MGST2 or GSTM1 or GSTM5 or GSTM3 or MGST3 or GSTO1 or GSTM4 or GSTA4 or GSTA3 or GSTA5 or GSTK1 or GSTM2 or GSTA1 or GSTA2 | -
1-nitro-5-hydroxy-6-glutathionyl-5,6-dihydronaphthalene glutathione-lyase (epoxide-forming) | 1-nitronaphthalene-5,6-oxide + GSH + H+ → 1-nitro-5-hydroxy-6-glutathionyl-5,6-dihydronaphthalene | cytosol | 2.5.1.18 | MGST1 or GSTO2 or GSTP1 or MGST2 or GSTM1 or GSTM5 or GSTM3 or MGST3 or GSTO1 or GSTM4 or GSTA4 or GSTA3 or GSTA5 or GSTK1 or GSTM2 or GSTA1 or GSTA2 | -
1-nitro-5-glutathionyl-6-hydroxy-5,6-dihydronaphthalene glutathione-lyase (epoxide-forming) | 1-nitronaphthalene-5,6-oxide + GSH + H+ → 1-nitro-5-glutathionyl-6-hydroxy-5,6-dihydronaphthalene | cytosol | 2.5.1.18 | MGST1 or GSTO2 or GSTP1 or MGST2 or GSTM1 or GSTM5 or GSTM3 or MGST3 or GSTO1 or GSTM4 or GSTA4 or GSTA3 or GSTA5 or GSTK1 or GSTM2 or GSTA1 or GSTA2 | -
1-nitro-7-hydroxy-8-glutathionyl-7,8-dihydronaphthalene glutathione-lyase (epoxide-forming) | 1-nitronaphthalene-7,8-oxide + GSH + H+ → 1-nitro-7-hydroxy-8-glutathionyl-7,8-dihydronaphthalene | cytosol | 2.5.1.18 | MGST1 or GSTO2 or GSTP1 or MGST2 or GSTM1 or GSTM5 or GSTM3 or MGST3 or GSTO1 or GSTM4 or GSTA4 or GSTA3 or GSTA5 or GSTK1 or GSTM2 or GSTA1 or GSTA2 | -
1-nitro-7-glutathionyl-8-hydroxy-7,8-dihydronaphthalene glutathione-lyase (epoxide-forming) | 1-nitronaphthalene-7,8-oxide + GSH + H+ → 1-nitro-7-glutathionyl-8-hydroxy-7,8-dihydronaphthalene | cytosol | 2.5.1.18 | MGST1 or GSTO2 or GSTP1 or MGST2 or GSTM1 or GSTM5 or GSTM3 or MGST3 or GSTO1 or GSTM4 or GSTA4 or GSTA3 or GSTA5 or GSTK1 or GSTM2 or GSTA1 or GSTA2 | -
S-(2,2-dichloro-1-hydroxy)ethyl-glutathione 2,2-dichloroacetaldehyde-lyase (glutathione-forming) | 2,2-dichloroacetaldehyde + GSH + H+ → S-(2,2-dichloro-1-hydroxy)ethyl glutathione | cytosol | 2.5.1.18 | MGST1 or GSTO2 or GSTP1 or MGST2 or GSTM1 or GSTM5 or GSTM3 or MGST3 or GSTO1 or GSTM4 or GSTA4 or GSTA3 or GSTA5 or GSTK1 or GSTM2 or GSTA1 or GSTA2 | -
1,1-dichloroethylene-epoxide:glutathione S-(chloroepoxyethyl)transferase [2-(S-glutathionyl)acetyl-chloride-forming] | 1,1-dichloroethylene epoxide + GSH → 2-(S-glutathionyl)acetyl chloride + hydrochloride | cytosol | 2.5.1.18 | MGST1 or GSTO2 or GSTP1 or MGST2 or GSTM1 or GSTM5 or GSTM3 or MGST3 or GSTO1 or GSTM4 or GSTA4 or GSTA3 or GSTA5 or GSTK1 or GSTM2 or GSTA1 or GSTA2 | -
2-(S-glutathionyl)acetyl-chloride:glutathione 2-(S-glutathionyl)acetyltransferase | 2-(S-glutathionyl)acetyl chloride + GSH → 2-(S-glutathionyl)acetyl glutathione + hydrochloride | cytosol | 2.5.1.18 | MGST1 or GSTO2 or GSTP1 or MGST2 or GSTM1 or GSTM5 or GSTM3 or MGST3 or GSTO1 or GSTM4 or GSTA4 or GSTA3 or GSTA5 or GSTK1 or GSTM2 or GSTA1 or GSTA2 | -
MAR07095 | 2-(S-glutathionyl)acetyl glutathione + H2O → 2-S-glutathionyl acetate + GSH | cytosol | - | - | -
chloroacetyl-chloride:glutathione S-chloroacetyltransferase | chloroacetyl chloride + GSH → hydrochloride + S-(2-chloroacetyl)glutathione | cytosol | 2.5.1.18 | MGST1 or GSTO2 or GSTP1 or MGST2 or GSTM1 or GSTM5 or GSTM3 or MGST3 or GSTO1 or GSTM4 or GSTA4 or GSTA3 or GSTA5 or GSTK1 or GSTM2 or GSTA1 or GSTA2 | -
2-bromoacetaldehyde:glutathione S-(formylmethyl)transferase | 2-bromoacetaldehyde + GSH → 2 H+ + hydrobromic acid + S-(formylmethyl)glutathione | cytosol | 2.5.1.18 | MGST1 or GSTO2 or GSTP1 or MGST2 or GSTM1 or GSTM5 or GSTM3 or MGST3 or GSTO1 or GSTM4 or GSTA4 or GSTA3 or GSTA5 or GSTK1 or GSTM2 or GSTA1 or GSTA2 | -
MAR07106 | 3 H+ + S-(formylmethyl)glutathione → S-(2-hydroxyethyl)glutathione | cytosol | - | - | -
1,2-dibromoethane:glutathione ethylenetransferase (episulfonium-forming) | 1,2-dibromoethane + GSH → glutathione episulfonium ion + 2 H+ + 2 hydrobromic acid | cytosol | - | MGST1 or GSTO2 or GSTP1 or MGST2 or GSTT2B or GSTM1 or GSTM5 or GSTM3 or MGST3 or GSTO1 or GSTM4 or GSTA4 or GSTA3 or GSTA5 or GSTK1 or GSTM2 or GSTA1 or GSTA2 | -
MAR07104 | glutathione episulfonium ion + H2O → S-(2-hydroxyethyl)glutathione | cytosol | - | - | -
MAR07094 | 2-(S-glutathionyl)acetyl chloride + H2O → 2-S-glutathionyl acetate + chloride + H+ | cytosol | - | - | -
chloride:hydrogen-peroxide oxidoreductase (hypochlorite-forming) | H2O + hypochlorite ⇌ chloride + H+ + H2O2 | cytosol | 1.11.1.7 | PRDX6 or EPX or PXDN or LPO | 10753880
naphthalene, NADPH:oxygen oxidoreductase (RH-hydroxylating or -epoxidizing) | H+ + NADPH + naphthalene + O2 → (1R,2S)-naphthalene 1,2-oxide + H2O + NADP+ | cytosol | 1.14.14.1 | CYP3A43 or CYP3A5 or CYP2C18 or CYP1B1 or CYP2C9 or CYP2C8 or CYP1A1 or CYP3A4 or CYP3A7 or CYP2C19 | -
(1R,2S)-naphthalene 1,2-oxide hydrolase | (1R,2S)-naphthalene 1,2-oxide + H2O → 1,2-dihydronaphthalene-1,2-diol | cytosol | 3.3.2.9 | EPHX1 | -
1,2-Dihydronaphthalene-1,2-diol dehydrogenase | 1,2-dihydronaphthalene-1,2-diol + NADP+ → H+ + NADPH + naphthalene-1,2-diol | cytosol | 1.3.1.20 | DHDH or AKR1C2 or AKR1C1 or AKR1C3 or AKR1C4 | -
MAR07006 | naphthalene-1,2-diol → 1,2-naphthoquinone + 2 H+ | cytosol | - | - | -
1,2-Dihydronaphthalene-1,2-diol, NADPH:oxygen oxidoreductase (RH-hydroxylating or -epoxidizing) | 1,2-dihydronaphthalene-1,2-diol + H+ + NADPH + O2 → 1,2-dihydroxy-3,4-epoxy-1,2,3,4-tetrahydronaphthalene + H2O + NADP+ | cytosol | - | - | -
MAR07008 | (1R,2S)-naphthalene 1,2-oxide → 1-naphthol | cytosol | - | - | -
MAR07009 | 1-naphthol + H+ + NADPH + O2 → 1,4-dihydroxynaphthalene + H2O + NADP+ | cytosol | - | - | -
MAR07010 | 1,4-dihydroxynaphthalene → 1,4-naphthoquinone + 2 H+ | cytosol | - | - | -
MAR07011 | (1R,2S)-naphthalene 1,2-oxide → 2-naphthol | cytosol | - | - | -
beta-Naphthol, NADPH:oxygen oxidoreductase (RH-hydroxylating or -epoxidizing) | 2-naphthol + H+ + NADPH + O2 → H2O + NADP+ + naphthalene-1,2-diol | cytosol | - | - | -
Naphthalene, NADPH:oxygen oxidoreductase (RH-hydroxylating or -epoxidizing) | H+ + NADPH + naphthalene + O2 → (1S,2R)-naphthalene 1,2-oxide + H2O + NADP+ | cytosol | 1.14.14.1 | CYP3A43 or CYP3A5 or CYP2C18 or CYP1B1 or CYP2C9 or CYP2C8 or CYP1A1 or CYP3A4 or CYP3A7 or CYP2C19 | -
(1S,2R)-naphthalene 1,2-oxide hydrolase | (1S,2R)-naphthalene 1,2-oxide + H2O → 1,2-dihydronaphthalene-1,2-diol | cytosol | 3.3.2.9 | EPHX1 | -
MAR07015 | (1S,2R)-naphthalene 1,2-oxide → 1-naphthol | cytosol | - | - | -
MAR07016 | (1S,2R)-naphthalene 1,2-oxide → 2-naphthol | cytosol | - | - | -
MAR07017 | aflatoxin B1 + H+ + NADPH + O2 → aflatoxin Q1 + H2O + NADP+ | cytosol | 1.14.14.1 | CYP3A43 or CYP3A5 or CYP2C18 or CYP1B1 or CYP2C9 or CYP2C8 or CYP1A1 or CYP3A4 or CYP3A7 or CYP2C19 | -
MAR07018 | aflatoxin B1 + H+ + NADPH + O2 → aflatoxin M1 + H2O + NADP+ | cytosol | 1.14.14.1 | CYP1A2 | -
MAR07019 | aflatoxin M1 + H+ + NADPH + O2 ⇌ aflatoxin M1-8,9-epoxide + H2O + NADP+ | cytosol | 1.14.14.1 | CYP3A43 or CYP3A5 or CYP2C18 or CYP1B1 or CYP2C9 or CYP2C8 or CYP1A1 or CYP3A4 or CYP3A7 or CYP2C19 | -
MAR07020 | aflatoxin B1 + H+ + NADPH + O2 → aflatoxin B1-endo-8,9-epoxide + H2O + NADP+ | cytosol | 1.14.14.1 | CYP1A2 | -
MAR07021 | aflatoxin B1 + H+ + NADPH + O2 → aflatoxin B1-exo-8,9-epoxide + H2O + NADP+ | cytosol | 1.14.14.1 | CYP3A43 or CYP3A5 or CYP2C18 or CYP1B1 or CYP2C9 or CYP2C8 or CYP1A1 or CYP3A4 or CYP3A7 or CYP2C19 | -
epoxide hydrolase | aflatoxin B1-exo-8,9-epoxide + H2O → aflatoxin B1 diol | cytosol | 3.3.2.9 | EPHX1 | -
MAR07024 | aflatoxin B1 diol → aflatoxin B1 dialdehyde + H+ | cytosol | - | - | -
MAR07025 | aflatoxin B1 dialdehyde + 2 H+ → 1,2,3,4-tetrahydro-alpha,7-dihydroxy-beta-(hydroxymethyl)-9-methoxy-3,4-dioxocyclopenta[c][1]benzopyran-6-propanal | cytosol | 1.1.1.11 | AKR7A2 or AKR7A3 | -
MAR07026 | 1,2,3,4-tetrahydro-alpha,7-dihydroxy-beta-(hydroxymethyl)-9-methoxy-3,4-dioxocyclopenta[c][1]benzopyran-6-propanal + 3 H+ → 6-[2,3-dihydroxy-1-(hydroxymethyl)propyl]-1,2-dihydro-7-hydroxy-9-methoxy-cyclopenta[c][1]benzopyran-3,4-dione | cytosol | 1.1.1.11 | AKR7A2 or AKR7A3 | -
MAR07027 | aflatoxin B1 dialdehyde + 2 H+ → alpha-(1,2-dihydroxyethyl)-1,2,3,4-tetrahydro-7-hydroxy-9-methoxy-3,4-dioxocyclopenta[c][1]benzopyran-6-acetaldehyde | cytosol | 1.1.1.11 | AKR7A2 or AKR7A3 | -
MAR07028 | alpha-(1,2-dihydroxyethyl)-1,2,3,4-tetrahydro-7-hydroxy-9-methoxy-3,4-dioxocyclopenta[c][1]benzopyran-6-acetaldehyde + 3 H+ → 6-[2,3-dihydroxy-1-(hydroxymethyl)propyl]-1,2-dihydro-7-hydroxy-9-methoxy-cyclopenta[c][1]benzopyran-3,4-dione | cytosol | 1.1.1.11 | AKR7A2 or AKR7A3 | -
trichloroethene, NADPH:oxygen oxidoreductase (RH-hydroxylating or -epoxidizing) | H+ + NADPH + O2 + trichloroethene → H2O + NADP+ + TAG epoxide | cytosol | 1.14.14.1 | CYP3A43 or CYP3A5 or CYP2C18 or CYP1B1 or CYP2C9 or CYP2C8 or CYP1A1 or CYP3A4 or CYP3A7 or CYP2C19 | -
MAR07031 | TAG epoxide → dichloroacetyl chloride | cytosol | - | - | -
MAR07032 | dichloroacetyl chloride + 2 NADPH + O2 → chloride + dichloroacetate + H2O + 2 NADP+ | cytosol | - | - | -
trichloroethene, NADPH:oxygen oxidoreductase (RH-hydroxylating or -epoxidizing) | H+ + NADPH + O2 + trichloroethene → chloral + H2O + NADP+ | cytosol | 1.14.14.1 | CYP3A43 or CYP3A5 or CYP2C18 or CYP1B1 or CYP2C9 or CYP2C8 or CYP1A1 or CYP3A4 or CYP3A7 or CYP2C19 | -
MAR07034 | chloral + H2O → chloral hydrate | cytosol | - | - | -
Chloral:NAD(P)+ oxidoreductase | chloral hydrate + NAD+ → 2 H+ + NADH + trichloroacetate | cytosol | 1.2.1.5 | ALDH3B1 or ALDH3A1 or ALDH3B2 or ALDH1A3 | -
MAR07037 | NADPH + trichloroacetate → chloride + dichloroacetate + NADP+ | cytosol | - | - | -
trichloroethanol:NAD+ oxidoreductase | chloral hydrate + H+ + NADH → H2O + NAD+ + trichloroethanol | cytosol | 1.1.1.1 | ADHFE1 or ADH6 or ADH1A or ADH7 or ADH1B or ADH5 or ADH4 or ADH1C | -
trichloroethanol, NADPH:oxygen oxidoreductase (RH-hydroxylating or -epoxidizing) | H+ + 2 NADPH + 2 O2 + trichloroethanol → 3 H2O + 2 NADP+ + trichloroacetate | cytosol | 1.14.14.1 | CYP3A43 or CYP3A5 or CYP2C18 or CYP1B1 or CYP2C9 or CYP2C8 or CYP1A1 or CYP3A4 or CYP3A7 or CYP2C19 | -
UDP-glucuronate beta-D-glucuronosyltransferase | trichloroethanol + UDP-glucuronate → H+ + trichloroethanol glucuronide + UDP | cytosol | 2.4.1.17 | UGT2B10 or UGT2A3 or UGT2B28 or UGT3A1 or UGT2B4 or UGT1A6 or UGT3A2 or UGT2B7 or UGT2A1 or UGT2B15 or UGT2B17 or UGT2B11 or UGT1A5 or UGT1A9 or UGT1A1 or UGT1A8 or UGT1A10 or UGT1A3 or UGT1A7 or UGT1A4 | -
bromobenzene, NADPH:oxygen oxidoreductase (RH-hydroxylating or -epoxidizing) | bromobenzene + H+ + NADPH + O2 → bromobenzene-3,4-oxide + H2O + NADP+ | cytosol | 1.14.14.1 | CYP3A43 or CYP3A5 or CYP2C18 or CYP1B1 or CYP2C9 or CYP2C8 or CYP1A1 or CYP3A4 or CYP3A7 or CYP2C19 | -
bromobenzene-3,4-oxide hydrolase | bromobenzene-3,4-oxide + H2O → bromobenzene-3,4-dihydrodiol | cytosol | 3.3.2.9 | EPHX1 | -
MAR07047 | bromobenzene-3,4-dihydrodiol → 4-bromocatechol + 2 H+ | cytosol | - | - | -
MAR07046 | 4-bromocatechol → 4-bromo-3,5-cyclohexadiene-1,2-dione + 2 H+ | cytosol | - | - | -
MAR07043 | bromobenzene-3,4-oxide → 4-bromophenol | cytosol | - | - | -
4-bromophenol, NADPH:oxygen oxidoreductase (RH-hydroxylating or -epoxidizing) | 4-bromophenol + H+ + NADPH + O2 → 4-bromophenol-2,3-epoxide + H2O + NADP+ | cytosol | 1.14.14.1 | CYP2E1 | -
MAR07045 | 4-bromophenol-2,3-epoxide → 4-bromocatechol | cytosol | - | - | -
bromobenzene, NADPH:oxygen oxidoreductase (RH-hydroxylating or -epoxidizing) | bromobenzene + H+ + NADPH + O2 ⇌ bromobenzene-2,3-oxide + H2O + NADP+ | cytosol | 1.14.14.1 | CYP3A43 or CYP3A5 or CYP2C18 or CYP1B1 or CYP2C9 or CYP2C8 or CYP1A1 or CYP3A4 or CYP3A7 or CYP2C19 | -
MAR07049 | 2-bromophenol ⇌ bromobenzene-2,3-oxide | cytosol | - | - | -
bromobenzene-2,3-oxide hydrolase | bromobenzene-2,3-oxide + H2O → bromobenzene-2,3-dihydrodiol | cytosol | 3.3.2.9 | EPHX1 | -
MAR07052 | 7,12-dimethylbenz[a]anthracene + H+ + NADPH + O2 → 1a,11b-dihydro-4,9-dimethylbenz[a]anthra[3,4-b]oxirene + H2O + NADP+ | cytosol | 1.14.14.1 | CYP1B1 | -
microsomal epoxide hydrolase | 1a,11b-dihydro-4,9-dimethylbenz[a]anthra[3,4-b]oxirene + H2O → trans-3,4-dihydro-3,4-dihydroxy-7,12-dimethylbenz[a]anthracene | cytosol | 3.3.2.9 | EPHX1 | -
MAR07056 | H+ + NADPH + O2 + trans-3,4-dihydro-3,4-dihydroxy-7,12-dimethylbenz[a]anthracene → (1aalpha,2beta,3alpha,11calpha)-1a,2,3,11c-tetrahydro-6,11-dimethylbenzo[6,7]phenanthro[3,4-b]oxirene-2,3-diol + H2O + NADP+ | cytosol | 1.14.14.1 | CYP3A43 or CYP3A5 or CYP2C18 or CYP1B1 or CYP2C9 or CYP2C8 or CYP1A1 or CYP3A4 or CYP3A7 or CYP2C19 | -
MAR07053 | 7,12-dimethylbenz[a]anthracene + H+ + NADPH + O2 → 7-hydroxymethyl-12-methylbenz[a]anthracene + H2O + NADP+ | cytosol | 1.14.14.1 | CYP3A43 or CYP3A5 or CYP2C18 or CYP1B1 or CYP2C9 or CYP2C8 or CYP1A1 or CYP3A4 or CYP3A7 or CYP2C19 | -
3'-phosphoadenylyl-sulfate:7-hydroxymethyl-12-methylbenz[a]anthracene sulfotransferase | 7-hydroxymethyl-12-methylbenz[a]anthracene + PAPS → 7-hydroxymethyl-12-methylbenz[a]anthracene sulfate + PAP | cytosol | 2.8.2.14 | SULT2A1 | -
MAR07054 | 7,12-dimethylbenz[a]anthracene + H+ + NADPH + O2 → 7,12-dimethylbenz[a]anthracene 5,6-oxide + H2O + NADP+ | cytosol | 1.14.14.1 | CYP3A43 or CYP3A5 or CYP2C18 or CYP1B1 or CYP2C9 or CYP2C8 or CYP1A1 or CYP3A4 or CYP3A7 or CYP2C19 | -
microsomal epoxide hydrolase | 7,12-dimethylbenz[a]anthracene 5,6-oxide + H2O → trans-5,6-dihydro-5,6-dihydroxy-7,12-dimethylbenz[a]anthracene | cytosol | 3.3.2.9 | EPHX1 | -
carbonyl reductase | 4-(n-nitrosomethylamino)-1-(3-pyridyl)-1-butanone + H+ + NADPH → 4-(methylnitrosamino)-1-(3-pyridyl)-1-butanol + NADP+ | cytosol | 1.1.1.146, 1.1.1.184, 1.3.1.20 | DHDH or HSD11B1 or AKR1C2 or CBR1 or CBR3 or AKR1C1 or AKR1C3 or AKR1C4 | -
MAR07063 | 4-(methylnitrosamino)-1-(3-pyridyl)-1-butanol + H+ + NADPH + O2 → 1-(methylnitrosoamino)-4-(3-pyridinyl)-1,4-butanediol + H2O + NADP+ | cytosol | - | CYP2A13 | -
MAR07073 | 1-(methylnitrosoamino)-4-(3-pyridinyl)-1,4-butanediol → 5-(3-pyridyl)-2-hydroxytetrahydrofuran + N-nitrosomethanamine | cytosol | - | - | -
MAR07074 | 5-(3-pyridyl)-2-hydroxytetrahydrofuran + NADPH + O2 → gamma-hydroxy-3-pyridinebutanoate + H2O + NADP+ | cytosol | - | - | -
MAR07064 | 4-(methylnitrosamino)-1-(3-pyridyl)-1-butanol + H+ + NADPH + O2 → alpha-[3-[(hydroxymethyl)nitrosoamino]propyl]-3-pyridinemethanol + H2O + NADP+ | cytosol | - | CYP2A13 | -
MAR07077 | alpha-[3-[(hydroxymethyl)nitrosoamino]propyl]-3-pyridinemethanol → alpha-[3-(nitrosoamino)propyl]-3-pyridinemethanol + formaldehyde | cytosol | - | - | -
MAR07075 | alpha-[3-(nitrosoamino)propyl]-3-pyridinemethanol → 1-(3-pyridinyl)-1,4-butanediol + nitrogen | cytosol | - | - | -
MAR07076 | 1-(3-pyridinyl)-1,4-butanediol + NADPH + O2 → gamma-hydroxy-3-pyridinebutanoate + 2 H+ + H2O + NADP+ | cytosol | - | - | -
MAR07065 | 4-(methylnitrosamino)-1-(3-pyridyl)-1-butanol + UDP-glucuronate → 4-(methylnitrosamino)-1-(3-pyridyl)-1-butanol glucuronide + UDP | cytosol | 2.4.1.17 | UGT2B10 or UGT2A3 or UGT2B28 or UGT3A1 or UGT2B4 or UGT1A6 or UGT3A2 or UGT2B7 or UGT2A1 or UGT2B15 or UGT2B17 or UGT2B11 or UGT1A5 or UGT1A9 or UGT1A1 or UGT1A8 or UGT1A10 or UGT1A3 or UGT1A7 or UGT1A4 | -
MAR07066 | 4-(methylnitrosamino)-1-(3-pyridyl)-1-butanol + UDP-glucuronate → NNAL-N-glucuronide + UDP | cytosol | 2.4.1.17 | UGT2B10 or UGT2A3 or UGT2B28 or UGT3A1 or UGT2B4 or UGT1A6 or UGT3A2 or UGT2B7 or UGT2A1 or UGT2B15 or UGT2B17 or UGT2B11 or UGT1A5 or UGT1A9 or UGT1A1 or UGT1A8 or UGT1A10 or UGT1A3 or UGT1A7 or UGT1A4 | -
MAR07067 | 4-(methylnitrosamino)-1-(3-pyridyl)-1-butanol + H+ + NADPH + O2 → 4-(methylnitrosamino)-1-(3-pyridyl-N-oxide)-1-butanol + H2O + NADP+ | cytosol | - | - | -
MAR07060 | 4-(n-nitrosomethylamino)-1-(3-pyridyl)-1-butanone + H+ + NADPH + O2 → 4-[(hydroxymethyl)nitrosoamino]-1-(3-pyridinyl)-1-butanone + H2O + NADP+ | cytosol | 1.14.14.1 | CYP3A43 or CYP3A5 or CYP2C18 or CYP1B1 or CYP2C9 or CYP2C8 or CYP1A1 or CYP3A4 or CYP3A7 or CYP2C19 | -
MAR07068 | 4-[(hydroxymethyl)nitrosoamino]-1-(3-pyridinyl)-1-butanone → 4-(nitrosoamino)-1-(3-pyridinyl)-1-butanone + formaldehyde | cytosol | - | - | -
MAR07069 | 4-(nitrosoamino)-1-(3-pyridinyl)-1-butanone → 4-hydroxy-1-(3-pyridinyl)-1-butanone + nitrogen | cytosol | - | - | -
MAR07070 | 4-hydroxy-1-(3-pyridinyl)-1-butanone + NADPH + O2 → 3-succinoylpyridine + H+ + H2O + NADP+ | cytosol | - | - | -
MAR07061 | 4-(n-nitrosomethylamino)-1-(3-pyridyl)-1-butanone + H+ + NADPH + O2 → 4-hydroxy-4-(methylnitrosoamino)-1-(3-pyridinyl)-1-butanone + H2O + NADP+ | cytosol | 1.14.14.1 | CYP2D6 or CYP2E1 or CYP2A13 or CYP2A7 or CYP2A6 | -
MAR07071 | 4-hydroxy-4-(methylnitrosoamino)-1-(3-pyridinyl)-1-butanone → 4-oxo-1-(3-pyridyl)-1-butanone + N-nitrosomethanamine | cytosol | - | - | -
MAR07072 | 4-oxo-1-(3-pyridyl)-1-butanone + H+ + NADPH + O2 → 3-succinoylpyridine + H2O + NADP+ | cytosol | - | - | -
MAR07062 | 4-(n-nitrosomethylamino)-1-(3-pyridyl)-1-butanone + H+ + NADPH + O2 → 4-(methylnitrosamino)-1-(1-oxido-3-pyridinyl)-1-butanone + H2O + NADP+ | cytosol | - | - | -
1-nitronaphthalene, NADPH:oxygen oxidoreductase (RH-hydroxylating or -epoxidizing) | 1-nitronaphthalene + 2 H+ + NADPH + O2 → 1-nitronaphthalene-5,6-oxide + H2O + NADP+ | cytosol | 1.14.14.1 | CYP3A43 or CYP3A5 or CYP2C18 or CYP1B1 or CYP2C9 or CYP2C8 or CYP1A1 or CYP3A4 or CYP3A7 or CYP2C19 | -
1-nitronaphthalene-5,6-oxide hydrolase | 1-nitronaphthalene-5,6-oxide + H2O → 1-nitro-5,6-dihydroxy-dihydronaphthalene | cytosol | 3.3.2.9 | EPHX1 | -
1-nitronaphthalene, NADPH:oxygen oxidoreductase (RH-hydroxylating or -epoxidizing) | 1-nitronaphthalene + 2 H+ + NADPH + O2 → 1-nitronaphthalene-7,8-oxide + H2O + NADP+ | cytosol | 1.14.14.1 | CYP3A43 or CYP3A5 or CYP2C18 or CYP1B1 or CYP2C9 or CYP2C8 or CYP1A1 or CYP3A4 or CYP3A7 or CYP2C19 | -
MAR07085 | 1-nitronaphthalene + 3 H+ → 1-nitrosonaphthalene + H2O | cytosol | - | - | -
MAR07086 | 1-nitrosonaphthalene + 2 H+ → N-hydroxy-1-aminonaphthalene | cytosol | - | - | -
MAR07087 | 2 H+ + N-hydroxy-1-aminonaphthalene → 1-naphthylamine + H2O | cytosol | - | - | -
1,1-dichloroethylene, NADPH:oxygen oxidoreductase (RH-hydroxylating or -epoxidizing) | 1,1-dichloroethylene + H+ + NADPH + O2 → 2,2-dichloroacetaldehyde + H2O + NADP+ | cytosol | 1.14.14.1 | CYP3A43 or CYP3A5 or CYP2C18 or CYP1B1 or CYP2C9 or CYP2C8 or CYP1A1 or CYP3A4 or CYP3A7 or CYP2C19 | -
MAR07090 | 2,2-dichloroacetaldehyde + H2O → 2,2-dichloro-1,1-ethanediol | cytosol | - | - | -
1,1-dichloroethylene, NADPH:oxygen oxidoreductase (RH-hydroxylating or -epoxidizing) | 1,1-dichloroethylene + H+ + NADPH + O2 → 1,1-dichloroethylene epoxide + H2O + NADP+ | cytosol | 1.14.14.1 | CYP3A43 or CYP3A5 or CYP2C18 or CYP1B1 or CYP2C9 or CYP2C8 or CYP1A1 or CYP3A4 or CYP3A7 or CYP2C19 | -
1,1-dichloroethylene, NADPH:oxygen oxidoreductase (RH-hydroxylating or -epoxidizing) | 1,1-dichloroethylene + H+ + NADPH + O2 → chloroacetyl chloride + H2O + NADP+ | cytosol | 1.14.14.1 | CYP3A43 or CYP3A5 or CYP2C18 or CYP1B1 or CYP2C9 or CYP2C8 or CYP1A1 or CYP3A4 or CYP3A7 or CYP2C19 | -
MAR07098 | chloroacetyl chloride + H2O → chloride + chloroacetic acid + 2 H+ | cytosol | - | - | -
1,2-dibromoethane,NADPH:oxygen oxidoreductase (RH-hydroxylating or -epoxidizing) | 1,2-dibromoethane + NADPH + O2 → 2-bromoacetaldehyde + H2O + hydrobromic acid + NADP+ | cytosol | 1.14.14.1 | CYP2E1 | -
MAR07688 | PAPS + PNP → 4-nitrophenyl-sulfate + H+ + PAP | cytosol | 2.8.2.1 | SULT1A1 or SULT1A2 or SULT1A4 or SULT1A3 | -
MAR08032 | debrisoquin + H+ + NADPH + O2 → 4-hydroxy-debrisoquine + H2O + NADP+ | cytosol | 1.14.13.- | CYP2C9 or CYP2C19 | -
MAR08034 | H+ + NADPH + O2 + PNP → 4-nitrocatechol + H2O + NADP+ | cytosol | 1.14.13.- | CYP2E1 | -
MAR08036 | H+ + lauric acid + NADPH + O2 → 12-hydroxydodecanoic acid + H2O + NADP+ | cytosol | 1.14.15.3 | CYP4A22 or CYP4A11 | -
MAR08037 | H+ + myristic acid + NADPH + O2 → 14-hydroxytetradecanoic acid + H2O + NADP+ | cytosol | 1.14.15.3 | CYP4A22 or CYP4A11 | -
Hexadecanoic acid:fatty acid omega-hydroxylase | H+ + NADPH + O2 + palmitate → 16-hydroxyhexadecanoic acid + H2O + NADP+ | cytosol | 1.14.15.3 | CYP4A22 or CYP4A11 | -
MAR08040 | coumarin + H+ + NADPH + O2 → H2O + NADP+ + umbelliferone | cytosol | 1.14.14.1 | CYP2A13 or CYP2A7 or CYP2A6 | -
MAR08043 | antipyrine + H+ + NADPH + 0.5 O2 → edaravone + methanol + NADP+ | cytosol | 1.14.14.1 | CYP2C18 | -
MAR08046 | H+ + NADPH + O2 + omeprazole → 5-hydroxy-omeprazole + H2O + NADP+ | cytosol | 1.14.13.- | CYP2C19 | -
MAR08049 | H+ + NADPH + O2 + paclitaxel → 6-hydroxypaclitaxel + H2O + NADP+ | cytosol | 1.14.14.1 | CYP2C8 | -
MAR08052 | H+ + NADPH + O2 + tolbutamide → 4-hydroxy-tolbutamide + H2O + NADP+ | cytosol | 1.14.13.- | CYP2C9 | -
MAR08055 | H+ + NADPH + nifedipine + O2 → H2O + hydroxy-nifedipine + NADP+ | cytosol | 1.14.13.32 | CYP3A4 | -
MAR08059 | ebastine + H+ + NADPH + O2 → H2O + hydroxylated-ebastine + NADP+ | endoplasmic reticulum | 1.14.14.1 | CYP4F12 | -
MAR08596 | H+ + limonene + NADPH + O2 → (-)-trans-carveol + H2O + NADP+ | cytosol | 1.14.13.80 | CYP2C9 or CYP2C19 | -
MAR08598 | H+ + limonene + NADPH + O2 → H2O + NADP+ + perillyl alcohol | cytosol | - | CYP2C9 or CYP2C19 | -
MAR08601 | (+)-alpha-pinene + H+ + NADPH + O2 → alpha-pinene-oxide + H2O + NADP+ | cytosol | - | CYP2C9 or CYP2C19 | -
MAR06536 | H+ + hypochlorite + nitrite ⇌ H2O + nitryl-chloride | cytosol | 1.11.1.7 | PRDX6 or EPX or PXDN or LPO | 9450756
4-nitrophenyl phosphate phosphohydrolase | 4-nitrophenyl-phosphate + H2O → Pi + PNP | extracellular | 3.1.3.1, 3.1.3.2, 3.1.3.41 | ALDH3B1 or ACP3 or ACP5 or ACP2 or ACP4 or PXYLP1 or ALPL or ACP6 or ALPP or ALPG or ALPI or ALDH1A3 | 11797369, 1730777, 388794
Unspecific Monooxygenase | benzo[a]pyrene + H+ + NADPH + O2 → H2O + NADP+ + Benzo[A]Pyrene-2,3-Oxide | cytosol | 1.14.14.1 | - | -
Microsomal Epoxide Hydrolase | H2O + Benzo[A]Pyrene-2,3-Oxide → Benzo[A]Pyrene-2,3-Diol | cytosol | 3.3.2.9 | EPHX2 | -
Unspecific Monooxygenase | H+ + NADPH + O2 + benzo[a]pyrene → H2O + NADP+ + Benzo[A]Pyrene-2,3-Oxide | endoplasmic reticulum | 1.14.14.1 | CYP3A43 or CYP2D6 or CYP3A5 or CYP2C18 or CYP2E1 or CYP2J2 or CYP19A1 or CYP1B1 or CYP2C9 or CYP2C8 or CYP1A1 or CYP1A2 or CYP4B1 or CYP3A4 or CYP3A7 or CYP2S1 or CYP4F11 or CYP4Z1 or CYP4F12 or CYP4X1 or CYP4F8 or CYP2B6 or CYP2F1 or CYP2A13 or CYP2A7 or CYP2A6 | -
Microsomal Epoxide Hydrolase | H2O + Benzo[A]Pyrene-2,3-Oxide → Benzo[A]Pyrene-2,3-Diol | endoplasmic reticulum | 3.3.2.9 | EPHX1 | -
Microsomal Epoxide Hydrolase | H2O + Benzo[A]Pyrene-2,3-Oxide → Benzo[A]Pyrene-2,3-Diol | peroxisome | 3.3.2.9 | EPHX2 | -
Microsomal Epoxide Hydrolase | H2O + benzo[a]pyrene-4,5-oxide → 2 H+ + Benzo[A]Pyrene-4,5-Diol | endoplasmic reticulum | 3.3.2.9 | EPHX1 | -
Microsomal Epoxide Hydrolase | H2O + benzo[a]pyrene-4,5-oxide → 2 H+ + Benzo[A]Pyrene-4,5-Diol | peroxisome | 3.3.2.9 | EPHX2 | -
Microsomal Epoxide Hydrolase | H2O + benzo[a]pyrene-9,10-oxide → 2 H+ + Benzo[A]Pyrene-9,10-Diol | endoplasmic reticulum | 3.3.2.9 | EPHX1 | -
Microsomal Epoxide Hydrolase | H2O + benzo[a]pyrene-9,10-oxide → 2 H+ + Benzo[A]Pyrene-9,10-Diol | peroxisome | 3.3.2.9 | EPHX2 | -
Unspecific Monooxygenase | 7,12-dimethylbenz[a]anthracene + H+ + NADPH + O2 → H2O + NADP+ + 7,12-Dimethylbenz[A]Anthracene-3,4-Oxide | cytosol | 1.14.14.1 | - | -
Microsomal Epoxide Hydrolase | H2O + 7,12-Dimethylbenz[A]Anthracene-3,4-Oxide → 7,12-Dimethylbenz[A]Anthracene-3,4-Diol | cytosol | 3.3.2.9 | EPHX2 | -
Unspecific Monooxygenase | H+ + NADPH + O2 + 7,12-Dimethylbenz[A]Anthracene-3,4-Diol → H2O + NADP+ + 7,12-Dimethylbenz[A]Anthracene-3,4-Diol-1,2-Epoxide | cytosol | 1.14.14.1 | - | -
Unspecific Monooxygenase | H+ + NADPH + O2 + 7,12-dimethylbenz[a]anthracene → H2O + NADP+ + 7,12-Dimethylbenz[A]Anthracene-3,4-Oxide | endoplasmic reticulum | 1.14.14.1 | CYP3A43 or CYP2D6 or CYP3A5 or CYP2C18 or CYP2E1 or CYP2J2 or CYP19A1 or CYP1B1 or CYP2C9 or CYP2C8 or CYP1A1 or CYP1A2 or CYP4B1 or CYP3A4 or CYP3A7 or CYP2S1 or CYP4F11 or CYP4Z1 or CYP4F12 or CYP4X1 or CYP4F8 or CYP2B6 or CYP2F1 or CYP2A13 or CYP2A7 or CYP2A6 | -
Microsomal Epoxide Hydrolase | H2O + 7,12-Dimethylbenz[A]Anthracene-3,4-Oxide → 7,12-Dimethylbenz[A]Anthracene-3,4-Diol | endoplasmic reticulum | 3.3.2.9 | EPHX1 | -
Unspecific Monooxygenase | H+ + NADPH + O2 + 7,12-Dimethylbenz[A]Anthracene-3,4-Diol → H2O + NADP+ + 7,12-Dimethylbenz[A]Anthracene-3,4-Diol-1,2-Epoxide | endoplasmic reticulum | 1.14.14.1 | CYP3A43 or CYP2D6 or CYP3A5 or CYP2C18 or CYP2E1 or CYP2J2 or CYP19A1 or CYP1B1 or CYP2C9 or CYP2C8 or CYP1A1 or CYP1A2 or CYP4B1 or CYP3A4 or CYP3A7 or CYP2S1 or CYP4F11 or CYP4Z1 or CYP4F12 or CYP4X1 or CYP4F8 or CYP2B6 or CYP2F1 or CYP2A13 or CYP2A7 or CYP2A6 | -
Microsomal Epoxide Hydrolase | H2O + 7,12-Dimethylbenz[A]Anthracene-3,4-Oxide → 7,12-Dimethylbenz[A]Anthracene-3,4-Diol | peroxisome | 3.3.2.9 | EPHX2 | -
Unspecific Monooxygenase | H+ + NADPH + O2 + Dibenzo[A,L]Pyrene → H2O + NADP+ + Dibenzo[A,L]Pyrene-11,12-Epoxide | cytosol | 1.14.14.1 | - | -
Microsomal Epoxide Hydrolase | H2O + Dibenzo[A,L]Pyrene-11,12-Epoxide → Dibenzo[A,L]Pyrene-11,12-Diol | cytosol | 3.3.2.9 | EPHX2 | -
Unspecific Monooxygenase | NADPH + O2 + Dibenzo[A,L]Pyrene-11,12-Diol → H+ + H2O + NADP+ + Dibenzo[A,L]Pyrene-11,12-Diol-13,14-Epoxide | cytosol | 1.14.14.1 | - | -
Unspecific Monooxygenase | H+ + NADPH + O2 + Dibenzo[A,L]Pyrene → H2O + NADP+ + Dibenzo[A,L]Pyrene-11,12-Epoxide | endoplasmic reticulum | 1.14.14.1 | CYP3A43 or CYP2D6 or CYP3A5 or CYP2C18 or CYP2E1 or CYP2J2 or CYP19A1 or CYP1B1 or CYP2C9 or CYP2C8 or CYP1A1 or CYP1A2 or CYP4B1 or CYP3A4 or CYP3A7 or CYP2S1 or CYP4F11 or CYP4Z1 or CYP4F12 or CYP4X1 or CYP4F8 or CYP2B6 or CYP2F1 or CYP2A13 or CYP2A7 or CYP2A6 | -
Microsomal Epoxide Hydrolase | H2O + Dibenzo[A,L]Pyrene-11,12-Epoxide → Dibenzo[A,L]Pyrene-11,12-Diol | endoplasmic reticulum | 3.3.2.9 | EPHX1 | -
Unspecific Monooxygenase | NADPH + O2 + Dibenzo[A,L]Pyrene-11,12-Diol → H+ + H2O + NADP+ + Dibenzo[A,L]Pyrene-11,12-Diol-13,14-Epoxide | endoplasmic reticulum | 1.14.14.1 | CYP3A43 or CYP2D6 or CYP3A5 or CYP2C18 or CYP2E1 or CYP2J2 or CYP19A1 or CYP1B1 or CYP2C9 or CYP2C8 or CYP1A1 or CYP1A2 or CYP4B1 or CYP3A4 or CYP3A7 or CYP2S1 or CYP4F11 or CYP4Z1 or CYP4F12 or CYP4X1 or CYP4F8 or CYP2B6 or CYP2F1 or CYP2A13 or CYP2A7 or CYP2A6 | -
Microsomal Epoxide Hydrolase | H2O + Dibenzo[A,L]Pyrene-11,12-Epoxide → Dibenzo[A,L]Pyrene-11,12-Diol | peroxisome | 3.3.2.9 | EPHX2 | -
Boundary reactions, extracellular, leaves the system: lovastatin-hydroxyacid form; pitavastatin-M13.

Genes: CYP3A43, CYP3A5, CYP2C18, CYP1B1, CYP2C9, CYP2C8, CYP1A1, CYP3A4, CYP3A7, CYP2C19, MGST1, GSTO2, GSTP1, MGST2, GSTM1, GSTM5, GSTM3, MGST3, GSTO1, GSTM4, GSTA4, GSTA3, GSTA5, GSTK1, GSTM2, GSTA1, GSTA2, EPHX1, DHDH, AKR1C2, AKR1C1, AKR1C3, AKR1C4, CYP1A2, AKR7A2, AKR7A3, ALDH3B1, ALDH3A1, ALDH3B2, ALDH1A3, ADHFE1, ADH6, ADH1A, ADH7, ADH1B, ADH5, ADH4, ADH1C, UGT2B10, UGT2A3, UGT2B28, UGT3A1, UGT2B4, UGT1A6, UGT3A2, UGT2B7, UGT2A1, UGT2B15, UGT2B17, UGT2B11, UGT1A5, UGT1A9, UGT1A1, UGT1A8, UGT1A10, UGT1A3, UGT1A7, UGT1A4, CYP2E1, SULT2A1, HSD11B1, CBR1, CBR3, CYP2D6, CYP2A13, CYP2A7, CYP2A6, GSTT2B, SULT1A1, SULT1A2, SULT1A4, SULT1A3, CYP4A22, CYP4A11, CYP4F12, PRDX6, EPX, PXDN, LPO, ACP3, ACP5, ACP2, ACP4, PXYLP1, ALPL, ACP6, ALPP, ALPG, ALPI, CYP2J2, CYP19A1, CYP4B1, CYP2S1, CYP4F11, CYP4Z1, CYP4X1, CYP4F8, CYP2B6, CYP2F1, EPHX2